Fluorobenzoate degradation in Bacillus cereus HD73
Subsystem of AGORA2 Bacillus cereus HD73, a genome-scale metabolic model of Bacillus cereus HD73, version 2.01. It holds 3 reactions and 1 gene.

- 3-Fluorocyclohexadiene-cis,cis-1,2-diol-1-carboxylate + NAD+ → 3-Fluorocatechol + CO2 + NADH in the cytosol. 3-fluorocyclohexadiene-cis,cis-1,2-diol-1-carboxylate:NAD+oxidoreductase (decarboxylating), encoded by WP_001048428.1.
- 4-Fluorocyclohexadiene-cis,cis-1,2-diol-1-carboxylate + NAD+ ⇌ 4-Fluorocatechol + CO2 + NADH in the cytosol. 4-fluorocyclohexadiene-cis,cis-1,2-diol-1-carboxylate:NAD+oxidoreductase (decarboxylating), encoded by WP_001048428.1.
- 5-Fluorocyclohexadiene-cis,cis-1,2-diol-1-carboxylate + NAD+ ⇌ 4-Fluorocatechol + CO2 + NADH in the cytosol. 5-Fluorocyclohexadiene-cis,cis-1,2-diol-1-carboxylate:NAD+oxidoreductase (decarboxylating), encoded by WP_001048428.1.